One subsystem of 1262816.0 (lanl/friendlyNets), a genome-scale metabolic model of Clostridium sp. CAG:510: 4 reactions and 3 genes.
The model file names no subsystems; reactions are grouped by the subsystem or pathway that their identifiers have in BiGG, VMH, KEGG or MetaCyc, so a group may be only a fragment of its pathway.

1. ATP:D-xylulose 5-phosphotransferase, EC 2.7.1.17
   D-Lyxulose + ATP => D-Xylulose5-phosphate + ADP + H+  (cytosol)
   Genes: CDA69055.1

2. L-ribulose-5-phosphate 4-epimerase, EC 5.1.3.4
   L-ribulose-5-phosphate <=> D-Xylulose5-phosphate  (cytosol)
   Genes: CDA68906.1

3. ATP:D-ribulose 5-phosphotransferase, EC 2.7.1.16, 2.7.1.47
   D-Ribulose + ATP => D-Ribulose5-phosphate + ADP + H+  (cytosol)
   Genes: CDA68905.1

4. ATP:L-ribulose 5-phosphotransferase, EC 2.7.1.16
   L-Ribulose + ATP => ADP + H+ + L-ribulose-5-phosphate  (cytosol)
   Genes: CDA68905.1

Subsystem: Pentose and glucuronate interconversions